De Novo Triacylglycerol Biosynthesis TG(18:1(11Z)/22:5(7Z,10Z,13Z,16Z,19Z)/18:3(9Z,12Z,15Z)) (SMP0022113, PW022988)

Organism: Homo sapiens
Category: Metabolic

Reactions and transport:
1. NADH + Dihydroxyacetone phosphate + Hydrogen Ion => NAD + Glycerol 3-phosphate; catalyst: Glycerol-3-phosphate dehydrogenase [NAD(+)], cytoplasmic (GPD1)
2. Glycerol 3-phosphate + cis-Vaccenoyl-CoA => Coenzyme A + LPA(18:1(11Z)/0:0); catalyst: Glycerol-3-phosphate acyltransferase 1, mitochondrial (GPAM)
3. Clupanodonoyl-CoA + LPA(18:1(11Z)/0:0) => Coenzyme A + PA(18:1(11Z)/22:5(7Z,10Z,13Z,16Z,19Z)); catalyst: 1-acyl-sn-glycerol-3-phosphate acyltransferase alpha (AGPAT1)
4. Water + PA(18:1(11Z)/22:5(7Z,10Z,13Z,16Z,19Z)) => DG(18:1(11Z)/22:5(7Z,10Z,13Z,16Z,19Z)/0:0) + Phosphate; catalyst: Phosphatidate phosphatase LPIN1 (LPIN1)
5. DG(18:1(11Z)/22:5(7Z,10Z,13Z,16Z,19Z)/0:0) + alpha-Linolenoyl-CoA => Coenzyme A + TG(18:1(11Z)/22:5(7Z,10Z,13Z,16Z,19Z)/18:3(9Z,12Z,15Z)); catalyst: Diacylglycerol O-acyltransferase 1 (DGAT1)

Linked pathways:
Glycolysis via Dihydroxyacetone phosphate

Proteins:
Glycerol-3-phosphate acyltransferase 1, mitochondrial (GPAM, Q9HCL2); Glycerol-3-phosphate dehydrogenase [NAD(+)], cytoplasmic (GPD1, P21695); 1-acyl-sn-glycerol-3-phosphate acyltransferase alpha (AGPAT1, Q99943); Diacylglycerol O-acyltransferase 1 (DGAT1, O75907); Phosphatidate phosphatase LPIN1 (LPIN1, Q14693)

Metabolites:
Clupanodonoyl-CoA; Coenzyme A; DG(18:1(11Z)/22:5(7Z,10Z,13Z,16Z,19Z)/0:0); Dihydroxyacetone phosphate; Glycerol 3-phosphate; Hydrogen Ion; LPA(18:1(11Z)/0:0); NAD; NADH; PA(18:1(11Z)/22:5(7Z,10Z,13Z,16Z,19Z)); Phosphate; TG(18:1(11Z)/22:5(7Z,10Z,13Z,16Z,19Z)/18:3(9Z,12Z,15Z)); Water; alpha-Linolenoyl-CoA; cis-Vaccenoyl-CoA

Summary:
A triglyceride (TG, triacylglycerol, TAG, or triacylglyceride) is an ester derived from glycerol and three fatty acids. Triglycerides are the main constituents of body fat in humans and other animals, as well as vegetable fat. They are also present in the blood to enable the bidirectional transference of adipose fat and blood glucose from the liver, and are a major component of human skin oils. (Wikipedia) De novo biosynthesis of triglycerides is also known as the phosphatidic acid pathway, and it is mainly associated with the liver and adipose tissue. All membrane-localized enzymes are coloured dark green in the image. First, dihydroxyacetone phosphate (or glycerone phosphate) from glycolysis is used by the cytosolic enzyme glycerol-3-phosphate dehydrogenase [NAD(+)] to synthesize sn-glycerol 3-phosphate. Second, the mitochondrial outer membrane enzyme glycerol-3-phosphate acyltransferase esterifies an acyl-group to the sn-1 position of sn-glycerol 3-phosphate to form 1-acyl-sn-glycerol 3-phosphate (lysophosphatidic acid or LPA). The next three steps are localized to the endoplasmic reticulum membrane. The enzyme 1-acyl-sn-glycerol-3-phosphate acyltransferase converts LPA into phosphatidic acid (1,2-diacyl-sn-glycerol 3-phosphate) by esterifying an acyl-group to the sn-2 position of the glycerol backbone. Next, magnesium-dependent phosphatidate phosphatase catalyzes the conversion of phosphatidic acid into diacylglycerol. Last, the enzyme diacylglycerol O-acyltransferase synthesizes triacylglycerol from diacylglycerol and a fatty acyl-CoA.

References:
PMID 18238778, PMID 21873652, PMID 16214399, PMID 8944226, PMID 24549054, PMID 7772607, PMID 14702039, PMID 17974005